One subsystem of blankName (saracardoso/Metabolic_Models), a genome-scale metabolic model of Homo sapiens: 40 reactions and 39 genes.

- H2O + SAH -> adenosine + homocysteine in the cytosol. MAR03877 (EC 3.3.1.1), encoded by AHCY or AHCYL2 or AHCYL1. PMID 8093102.
- homocysteine + serine -> H2O + L-cystathionine in the cytosol. MAR03879 (EC 4.2.1.22), encoded by CBS. PMID 681363.
- H2O + L-cystathionine -> 2-oxobutyrate + cysteine + H+ + NH3 in the cytosol. MAR03881 (EC 4.4.1.1), encoded by CTH. PMID 10212249, 629532. Closed in the default model.
- AKG + cysteine <-> glutamate + mercaptopyruvate in the cytosol. MAR03912 (EC 2.6.1.1, 2.6.1.3), encoded by GOT1 or GOT2. PMID 7426616, 7719646.
- 4-methylthio-2-oxobutanoic acid + glutamate -> AKG + methionine in the cytosol. MAR05391 (EC 2.6.1.5), encoded by TAT. Closed in the default model.
- 3-sulfopyruvate + glutamate <-> AKG + L-cysteate in the cytosol. MAR08066 (EC 2.6.1.1, 2.6.1.3), encoded by GOT1 or GOT2.
- ATP + H2O + methionine -> Pi + PPi + SAM in the cytosol. MAR03875 (EC 2.5.1.6), encoded by MAT2B or MAT1A or MAT2A. PMID 7213623.
- H2O + methionine + O2 -> 4-methylthio-2-oxobutanoic acid + H+ + H2O2 + NH3 in the cytosol. MAR05390 (EC 1.4.3.2), encoded by IL4I1.
- methionine + pyruvate -> alanine + 4-Methyl-Thio-Oxo-Butyrate in the cytosol. Methionine Transaminase (EC 3.1.1.3), no gene assigned. PMID 1770796, 3689352, 7848263, 619045. Closed in the default model.
- H+ + 4-Methyl-Thio-Oxo-Butyrate -> CO2 + 3-Methyl-Thio-Propionate in the cytosol. Methionine Decarboxylase (EC 3.1.1.3), no gene assigned. PMID 100496, 619045. Closed in the default model.
- H+ + mercaptopyruvate + sulfite -> H2S2O3 + pyruvate in the cytosol. MAR03928 (EC 2.8.1.2), encoded by MPST or TST. PMID 1953758, 851908.
- cysteine + H2O <-> H+ + H2S + NH4+ + pyruvate in the cytosol. L-Cysteine L-Homocysteine-Lyase (Deaminating) (EC 4.4.1.1), encoded by CTH. PMID 10212249, 629532.
- H+ + H2S + serine -> cysteine + H2O in the cytosol. MAR04323 (EC 4.2.1.22), encoded by CBS. PMID 681363. Closed in the default model.
- cystine + H+ + NADPH <-> 2 cysteine + NADP+ in the cytosol. MAR03995 (EC 1.8.1.9), encoded by ATG9B or TXNRD2 or TXNRD3 or TXNRD1. PMID 18042542.
- cysteine + H2O -> 2 H+ + H2S + NH3 + pyruvate in the cytosol. MAR04302 (EC 4.4.1.1, 4.4.1.8), encoded by CTH. PMID 10212249, 629532. Closed in the default model.
- 3-mercaptolactate + cysteine + NAD+ -> 3-mercaptolactate-cysteine-disulfide + H+ + NADH in the cytosol. MAR08685, no gene assigned. Closed in the default model.
- cysteine + H+ + sulfite -> S-Sulfo-L-Cysteine in the cytosol. Formation of Sulfocysteine, no gene assigned. PMID 2621485. Closed in the default model.
- mercaptopyruvate + sulfite -> pyruvate + thiosulfate in the cytosol. MAR06515 (EC 2.8.1.2), encoded by MPST or TST.
- hydrogen-cyanide + mercaptopyruvate -> H+ + pyruvate + thiocyanate in the cytosol. MAR06518 (EC 2.8.1.2), encoded by MPST or TST.
- 5-methyl-THF + homocysteine -> H+ + methionine + THF in the cytosol. MAR03917 (EC 2.1.1.13), encoded by MTR. PMID 7961628, 9013615. Closed in the default model.
- H2O + homocysteine-thiolactone <-> H+ + homocysteine in the cytosol. MAR03920 (EC 3.1.1.2), encoded by PON1 or PON3 or PON2. PMID 12234471, 11226414.
- 2 GSH + L-Homocystine <-> GSSG + 2 homocysteine in the cytosol. Formation of Homocystine, no gene assigned. PMID 6808450, 24302617.
- H2O + N-acetylmethionine -> acetate + methionine in the cytosol. MAR03919 (EC 3.5.1.14), encoded by ABHD14A-ACY1 or ACY1. PMID 9518469. Closed in the default model.
- cystine + H+ + NADH -> 2 cysteine + NAD+ in the cytosol. MAR03996 (EC 1.8.1.6), no gene assigned. Closed in the default model.
- PAPS + thioredoxin -> 2 H+ + oxidized thioredoxin + PAP + sulfite in the cytosol. MAR05381, encoded by SULT1A3.
- methylthioribose-1p -> S-methyl-5-thio-D-ribulose-1-phosphate in the cytosol. MAR05385 (EC 5.3.1.23), encoded by MRI1.
- S-methyl-5-thio-D-ribulose-1-phosphate -> 2,3-diketo-5-methylthiopentyl-1-phosphate + H2O in the cytosol. MAR05386 (EC 4.2.1.109), encoded by APIP.
- 2,3-diketo-5-methylthiopentyl-1-phosphate + H2O -> 1,2-dihydroxy-5-(methylthio)pent-1-en-3-one + Pi in the cytosol. Acireductone Synthase (EC 3.1.3.77), encoded by ENOPH1. PMID 21749716.
- 1,2-dihydroxy-5-(methylthio)pent-1-en-3-one + O2 -> 4-methylthio-2-oxobutanoic acid + formate + 2 H+ in the cytosol. Acireductone Dixoygenase 1 (EC 1.13.11.54), encoded by ADI1. PMID 21749716.
- CoA + H+ + N-acetylmethionine -> acetyl-CoA + methionine in the mitochondria. MAR05418 (EC 2.3.1.1), encoded by NAGS. PMID 12594532, 12459178. Closed in the default model.
- CoA + H+ + N-acetyl-L-cysteine <-> acetyl-CoA + cysteine in the mitochondria. MAR05419 (EC 2.3.1.1), encoded by NAGS. PMID 8898873, 7126172.
- 3-mercaptolactate + NAD+ -> H+ + mercaptopyruvate + NADH in the cytosol. MAR06519 (EC 1.1.1.27), encoded by LDHB or UEVLD or LDHC or LDHAL6A or LDHAL6B. Closed in the default model.
- hydrogen-cyanide + thiosulfate <-> H+ + sulfite + thiocyanate in the mitochondria. MAR06520 (EC 2.8.1.1), encoded by MPST or TST. PMID 1953758, 9070219.
- H2O + O2 + sulfite -> H2O2 + sulfate in the mitochondria. MAR04189 (EC 1.8.3.1), encoded by SUOX. PMID 12763039, 16475804, 17459792.
- dehydroalanine + NADPH + PAPS -> L-cysteate + NADP+ + PAP in the cytosol. MAR08062, encoded by SULT1A3.
- (S)-3-sulfolactate + NAD+ <-> 3-sulfopyruvate + H+ + NADH in the cytosol. MAR08068 (EC 1.1.1.37), encoded by MDH1 or MDH1B.
- (S)-3-sulfolactate + NAD+ <-> 3-sulfopyruvate + H+ + NADH in the mitochondria. MAR08069 (EC 1.1.1.37), encoded by MDH2.
- 3-sulfopyruvate + glutamate <-> AKG + L-cysteate in the mitochondria. MAR08067 (EC 2.6.1.1, 2.6.1.3), encoded by GOT2.
- cystine + 2 GSH -> 2 cysteine + GSSG in the cytosol. MAR08682, no gene assigned. Closed in the default model.
- O2 + 2 hypotaurine -> 2 taurine in the extracellular. Hypotaurine Oxidase, Extracellular, no gene assigned. Closed in the default model.

Genes: MAT2B, MAT1A, MAT2A, AHCY, AHCYL2, AHCYL1, CBS, CTH, GOT1, GOT2, MTR, ABHD14A-ACY1, ACY1, PON1, PON3, PON2, MPST, TST, ATG9B, TXNRD2, TXNRD3, TXNRD1, SUOX, SULT1A3, MRI1, APIP, ENOPH1, ADI1, IL4I1, TAT, NAGS, LDHB, UEVLD, LDHC, LDHAL6A, LDHAL6B, MDH1, MDH1B, MDH2

Subsystem: Cysteine and methionine metabolism